Path2Models BMID000000140847: Zeatin biosynthesis
Organism: Chlamydophila felis (strain Fe/C-56)
1 reaction and 1 gene.
The model assigns no subsystems; reactions are grouped by the KEGG pathway of their KEGG reaction, so a group may be only a fragment of its pathway. Arrows are two-way because the pipeline did not curate directions.

reaction | equation | compartment | EC | gene rule | PMID
delta2-isopentenyl-diphosphate:tRNA isopentenyltransferase | Dimethylallyl diphosphate + polynucleotide <-> diphosphate(3-) + tRNA containing 6-isopentenyladenosine | intracellular | 2.5.1.75, 2.5.1.8 | CF0158 | -